blankName (saracardoso/Metabolic_Models): genome-scale metabolic model of Homo sapiens
File SMC04_SMC04-T_Naive CD4 Tcells.xml.gz in the GitHub repository saracardoso/Metabolic_Models.

The model has 11894 reactions, 7131 metabolites and 3052 genes. Metabolites by compartment: cytosol 2708, extracellular 1599, mitochondria 817, endoplasmic reticulum 783, peroxisome 422, lysosome 395, Golgi apparatus 286, nucleus 120, inner mitochondria 1.

Subsystems (reactions, genes):
- Transport reactions: 4034, 586
- Exchange/demand reactions: 1497, 0
- Drug metabolism: 572, 55
- Fatty acid oxidation: 455, 65
- Peptide metabolism: 242, 0
- Bile acid biosynthesis: 230, 97
- Formation and hydrolysis of cholesterol esters: 173, 4
- Leukotriene metabolism: 169, 205
- Carnitine shuttle (endoplasmic reticular): 131, 7
- Xenobiotics metabolism: 122, 98
- Sphingolipid metabolism: 120, 134
- Nucleotide metabolism: 118, 159
- Arachidonic acid metabolism: 118, 107
- Carnitine shuttle (mitochondrial): 112, 8
- Phenylalanine, tyrosine and tryptophan biosynthesis: 106, 109
- Purine metabolism: 104, 138
- Glycerophospholipid metabolism: 94, 109
- Inositol phosphate metabolism: 87, 108
- N-glycan metabolism: 84, 69
- Keratan sulfate degradation: 76, 13
- Omega-3 fatty acid metabolism: 75, 53
- Glycerolipid metabolism: 74, 66
- Pyrimidine metabolism: 73, 75
- Steroid metabolism: 73, 92
- Fatty acid activation (cytosolic): 67, 17
- Arginine and proline metabolism: 65, 53
- Glycine, serine and threonine metabolism: 63, 50
- Retinol metabolism: 63, 99
- Fatty acid biosynthesis: 62, 22
- Acyl-CoA hydrolysis: 62, 8
- Estrogen metabolism: 62, 71
- Folate metabolism: 62, 18
- Prostaglandin biosynthesis: 61, 39
- Beta oxidation of even-chain fatty acids (mitochondrial): 59, 13
- Keratan sulfate biosynthesis: 59, 22
- Cholesterol metabolism: 57, 31
- Carnitine shuttle (cytosolic): 56, 3
- Fatty acid activation (endoplasmic reticular): 55, 11
- Tyrosine metabolism: 53, 40
- Miscellaneous: 53, 68
- Valine, leucine, and isoleucine metabolism: 52, 48
- Beta oxidation of even-chain fatty acids (peroxisomal): 50, 9
- Blood group biosynthesis: 49, 16
- Tricarboxylic acid cycle and glyoxylate/dicarboxylate metabolism: 47, 53
- Chondroitin / heparan sulfate biosynthesis: 45, 44
- Vitamin E metabolism: 45, 55
- Chondroitin sulfate degradation: 44, 17
- Glycolysis / Gluconeogenesis: 40, 81
- Cysteine and methionine metabolism: 40, 39
- Glycosphingolipid biosynthesis-lacto and neolacto series: 40, 25
- Omega-6 fatty acid metabolism: 39, 38
- Starch and sucrose metabolism: 38, 31
- Beta oxidation of unsaturated fatty acids (n-9) (peroxisomal): 38, 9
- Beta oxidation of odd-chain fatty acids (mitochondrial): 38, 12
- Alanine, aspartate and glutamate metabolism: 37, 37
- Lysine metabolism: 37, 46
- Protein degradation: 35, 21
- Pyruvate metabolism: 33, 47
- Bile acid recycling: 33, 16
- Amino sugar and nucleotide sugar metabolism: 32, 31
- Fatty acid biosynthesis (unsaturated): 32, 15
- Glycosphingolipid biosynthesis-ganglio series: 32, 24
- Nicotinate and nicotinamide metabolism: 32, 48
- Fatty acid biosynthesis (even-chain): 30, 6
- Eicosanoid metabolism: 30, 32
- Heparan sulfate degradation: 30, 13
- Pentose phosphate pathway: 29, 29
- Fatty acid biosynthesis (odd-chain): 29, 1
- Linoleate metabolism: 29, 61
- Androgen metabolism: 29, 23
- Glycosylphosphatidylinositol (GPI)-anchor biosynthesis: 29, 25
- Vitamin D metabolism: 28, 10
- Cholesterol biosynthesis 1 (Bloch pathway): 27, 21
- Biopterin metabolism: 27, 12
- Pool reactions: 25, 19
- Protein assembly: 24, 13
- Beta oxidation of poly-unsaturated fatty acids (mitochondrial): 22, 11
- Galactose metabolism: 21, 29
- Propanoate metabolism: 21, 45
- Acylglycerides metabolism: 21, 39
- Beta oxidation of phytanic acid (peroxisomal): 21, 24
- Beta oxidation of unsaturated fatty acids (n-9) (mitochondrial): 21, 14
- Glycosphingolipid metabolism: 21, 78
- Isolated: 21, 474
- Aminoacyl-tRNA biosynthesis: 20, 20
- Fatty acid elongation (even-chain): 20, 15
- O-glycan metabolism: 19, 33
- Beta oxidation of di-unsaturated fatty acids (n-6) (peroxisomal): 19, 11
- Beta oxidation of di-unsaturated fatty acids (n-6) (mitochondrial): 19, 16
- Pantothenate and CoA biosynthesis: 19, 15
- Porphyrin metabolism: 18, 18
- Fructose and mannose metabolism: 17, 27
- Glutathione metabolism: 17, 33
- Beta oxidation of unsaturated fatty acids (n-7) (mitochondrial): 17, 14
- Cholesterol biosynthesis 3 (Kandustch-Russell pathway): 16, 9
- Pentose and glucuronate interconversions: 15, 13
- Histidine metabolism: 15, 45
- Tryptophan metabolism: 14, 19
- Biotin metabolism: 14, 4
- Beta-alanine metabolism: 13, 19
- Beta oxidation of branched-chain fatty acids (mitochondrial): 13, 10
- Serotonin and melatonin biosynthesis: 13, 29
- Metabolism of other amino acids: 12, 9
- Fatty acid elongation (odd-chain): 12, 15
- Fatty acid desaturation (even-chain): 12, 6
- Dietary fiber binding: 12, 0
- Glucocorticoid biosynthesis: 11, 8
- Ascorbate and aldarate metabolism: 11, 8
- Vitamin B6 metabolism: 11, 8
- Oxidative phosphorylation: 10, 100
- ROS detoxification: 10, 4
- Terpenoid backbone biosynthesis: 10, 8
- Glycosphingolipid biosynthesis-globo series: 10, 13
- Ubiquinone synthesis: 10, 3
- Artificial reactions: 9, 0
- Protein modification: 8, 205
- Sulfur metabolism: 8, 7
- C5-branched dibasic acid metabolism: 8, 3
- Carnitine shuttle (peroxisomal): 8, 7
- Beta oxidation of unsaturated fatty acids (n-7) (peroxisomal): 8, 9
- Ether lipid metabolism: 8, 40
- Phosphatidylinositol phosphate metabolism: 8, 9
- Butanoate metabolism: 7, 18
- Riboflavin metabolism: 6, 13
- Thiamine metabolism: 6, 3
- Vitamin A metabolism: 6, 7
- Phenylalanine metabolism: 6, 3
- Cholesterol biosynthesis 2: 4, 3
- Heme synthesis: 4, 2
- Vitamin B12 metabolism: 3, 2
- Heme degradation: 3, 3
- CoA synthesis: 3, 1
- Fatty acid desaturation (odd-chain): 2, 2
- Urea cycle: 2, 1
- Hippurate metabolism: 2, 0
- Lipoic acid metabolism: 1, 1
- Beta oxidation of odd-chain fatty acids (peroxisomal): 1, 0
- Vitamin C metabolism: 1, 0
- Vitamin B2 metabolism: 1, 1
- CoA catabolism: 1, 0

Biomass reaction Protein pool for biomass reaction: 0.0721 glycyl-tRNA(gly) + 0.0801 L-alanyl-tRNA(ala) + 0.0512 L-arginyl-tRNA(arg) + 0.0375 L-asparaginyl-tRNA(asn) + 0.0556 L-aspartyl-tRNA(asp) + 0.0183 L-cysteinyl-tRNA(cys) + 0.0428 L-glutaminyl-tRNA(gln) + 0.0783 L-glutamyl-tRNA(glu) + 0.0228 L-histidyl-tRNA(his) + 0.0442 L-isoleucyl-tRNA(ile) + 0.0911 L-leucyl-tRNA(leu) + 0.0719 L-lysyl-tRNA(lys) + 0.0222 L-methionyl-tRNA(met) + 0.0368 L-phenylalanyl-tRNA(phe) + 0.051 L-prolyl-tRNA(pro) + 0.0661 L-seryl-tRNA(ser) + 0.0535 L-threonyl-tRNA(thr) + 0.0098 L-tryptophanyl-tRNA(trp) + 0.0281 L-tyrosyl-tRNA(tyr) + 0.0667 L-valyl-tRNA(val) => 0.0801 tRNA(ala) + 0.0512 tRNA(arg) + 0.0375 tRNA(asn) + 0.0556 tRNA(asp) + 0.0183 tRNA(cys) + 0.0428 tRNA(gln) + 0.0783 tRNA(glu) + 0.0721 tRNA(gly) + 0.0228 tRNA(his) + 0.0442 tRNA(ile) + 0.0911 tRNA(leu) + 0.0719 tRNA(lys) + 0.0222 tRNA(met) + 0.0368 tRNA(phe) + 0.051 tRNA(pro) + 0.0661 tRNA(ser) + 0.0535 tRNA(thr) + 0.0098 tRNA(trp) + 0.0281 tRNA(tyr) + 0.0667 tRNA(val) + protein pool biomass

Biomass reaction Lipid pool for biomass reaction: 0.1155 cholesterol + 0.0115 cholesterol-ester pool + 0.0205 CL pool + 0.5029 PC-LD pool + 0.1905 PE-LD pool + 0.0692 PI pool + 0.019 PS-LD pool + 0.0613 SM pool + 0.0096 PG-CL pool => lipid pool biomass